A KEGG organism pathway
Organism: Capnocytophaga gingivalis (Prokaryotes > Bacteria > Bacteroidota > Capnocytophaga) (part 4 of 4)
Genes are placed on KEGG's reference pathway by orthology. The organism may not use every step.

Further reactions
dATP <=> dADP. dATP + Pyruvate <=> dADP + Phosphoenolpyruvate (R01138, EC 2.7.1.40). Catalysed by pyruvate kinase: pyk.
dADP <=> dAMP. ATP + dAMP <=> ADP + dADP (R01547, EC 2.7.4.3). Catalysed by adenylate kinase: CGC50_01255.
dAMP <=> Deoxyadenosine. dAMP + H2O <=> Deoxyadenosine + Orthophosphate (R02088, EC 3.1.3.5). Catalysed by 5'-nucleotidase: CGC50_03695; 5'/3'-nucleotidase: CGC50_11245.
Deoxyadenosine <=> Adenine. Deoxyadenosine + Orthophosphate <=> Adenine + 2-Deoxy-D-ribose 1-phosphate (R02557, EC 2.4.2.1). Catalysed by purine-nucleoside phosphorylase: CGC50_07040.
dAMP <=> Deoxyadenosine. ATP + Deoxyadenosine <=> ADP + dAMP (R02089, EC 2.7.1.76). Catalysed by deoxyadenosine/deoxycytidine kinase: CGC50_02050.
ATP <=> dATP. ATP + Formate <=> dATP + CO2 + H2O (R11634, EC 1.1.98.6). Catalysed by ribonucleoside-triphosphate reductase (formate): nrdD.
1-(5'-Phosphoribosyl)-5-amino-4-imidazolecarboxamide <=> 5-Amino-4-imidazolecarboxyamide. 1-(5'-Phosphoribosyl)-5-amino-4-imidazolecarboxamide + Diphosphate <=> 5-Amino-4-imidazolecarboxyamide + 5-Phospho-alpha-D-ribose 1-diphosphate (R04378, EC 2.4.2.7). Catalysed by adenine phosphoribosyltransferase: CGC50_13025.
Hypoxanthine <=> Deoxyinosine. Deoxyinosine + Orthophosphate <=> Hypoxanthine + 2-Deoxy-D-ribose 1-phosphate (R02748, EC 2.4.2.1). Catalysed by purine-nucleoside phosphorylase: CGC50_07040.
Dimethylallyl diphosphate <=> tRNA containing 6-isopentenyladenosine. Dimethylallyl diphosphate + tRNA adenine <=> Diphosphate + tRNA containing 6-isopentenyladenosine (R01122, EC 2.5.1.75). Catalysed by tRNA dimethylallyltransferase: CGC50_00890.
D-Fructose <=> D-Fructose 6-phosphate. ATP + D-Fructose <=> ADP + D-Fructose 6-phosphate (R00760, EC 2.7.1.4). Catalysed by fructokinase: CGC50_04340.
D-Fructose 1-phosphate <=> Glycerone phosphate. D-Fructose 1-phosphate <=> Glycerone phosphate + D-Glyceraldehyde (R02568, EC 4.1.2.13). Catalysed by fructose-bisphosphate aldolase, class I: CGC50_08045; fructose-bisphosphate aldolase, class II: CGC50_13070.
alpha-D-Glucose <=> Dextrin. Dextrin + H2O <=> D-Glucose + Dextrin (R01791, EC 3.2.1.3). Catalysed by glucan 1,4-alpha-glucosidase: CGC50_00975.
CTP <=> CMP. CTP + H2O <=> CMP + Diphosphate (R00515, EC 3.6.1.-). Catalysed by nucleoside triphosphate pyrophosphatase: maf (CGC50_04580).
CMP <=> Cytidine. CMP + H2O <=> Cytidine + Orthophosphate (R00511, EC 3.1.3.5). Catalysed by 5'-nucleotidase: CGC50_03695; 5'/3'-nucleotidase: CGC50_11245.
Cytidine <=> Uridine. Cytidine + H2O <=> Uridine + Ammonia (R01878, EC 3.5.4.5). Catalysed by cytidine deaminase: CGC50_12805.
CMP <=> Cytidine. ATP + Cytidine <=> ADP + CMP (R00513, EC 2.7.1.48). Catalysed by uridine kinase: CGC50_00085.
CMP <=> Cytidine. UTP + Cytidine <=> UDP + CMP (R00516). Catalysed by uridine kinase: CGC50_00085.
CMP <=> Cytidine. GTP + Cytidine <=> GDP + CMP (R00517, EC 2.7.1.48). Catalysed by uridine kinase: CGC50_00085.
CMP <=> Cytidine. dATP + Cytidine <=> dADP + CMP (R01548). Catalysed by uridine kinase: CGC50_00085.
CMP <=> Cytidine. dGTP + Cytidine <=> dGDP + CMP (R02091). Catalysed by uridine kinase: CGC50_00085.
CMP <=> Cytidine. dCTP + Cytidine <=> dCDP + CMP (R02371). Catalysed by uridine kinase: CGC50_00085.
CMP <=> Cytidine. dUTP + Cytidine <=> dUDP + CMP (R02372). Catalysed by uridine kinase: CGC50_00085.
CDP <=> CMP. ATP + CMP <=> ADP + CDP (R00512, EC 2.7.4.25). Catalysed by CMP/dCMP kinase: CGC50_03215.
dUMP <=> dCMP. dCMP + H2O <=> dUMP + Ammonia (R01663, EC 3.5.4.12). Catalysed by dCMP deaminase: CGC50_12605.
dUTP <=> UTP. UTP + Formate <=> dUTP + CO2 + H2O (R11635, EC 1.1.98.6). Catalysed by ribonucleoside-triphosphate reductase (formate): nrdD.
CTP <=> dCTP. CTP + Formate <=> dCTP + CO2 + H2O (R11636, EC 1.1.98.6). Catalysed by ribonucleoside-triphosphate reductase (formate): nrdD.
L-Serine <=> Dehydroalanine. L-Serine <=> Dehydroalanine + H2O (R00590, EC 4.3.1.17). Catalysed by L-serine dehydratase: CGC50_01895.
L-Serine <=> L-Cysteine. L-Serine + Hydrogen sulfide <=> L-Cysteine + H2O (R00891, EC 4.2.1.22). Catalysed by cystathionine beta-synthase: CGC50_11120.
L-Serine <=> 5,10-Methylenetetrahydromethanopterin. L-Serine + 5,6,7,8-Tetrahydromethanopterin <=> 5,10-Methylenetetrahydromethanopterin + Glycine + H2O (R09099, EC 2.1.2.1). Catalysed by glycine hydroxymethyltransferase: glyA.
Chitobiose <=> N-Acetyl-D-glucosamine. Chitobiose + H2O <=> 2 N-Acetyl-D-glucosamine (R00022, EC 3.2.1.52). Catalysed by beta-N-acetylhexosaminidase: CGC50_02710.
Uroporphyrinogen I <=> Coproporphyrinogen I. Uroporphyrinogen I <=> Coproporphyrinogen I + 4 CO2 (R04972, EC 4.1.1.37). Catalysed by uroporphyrinogen decarboxylase: hemE.
alpha-D-Ribose 1-phosphate <=> D-Ribose 5-phosphate (R01057, EC 5.4.2.2). Catalysed by phosphoglucomutase: CGC50_13185.
UMP <=> UTP. UTP + H2O <=> UMP + Diphosphate (R00662, EC 3.6.1.-). Catalysed by nucleoside triphosphate pyrophosphatase: maf.
UMP <=> Uridine. UMP + H2O <=> Uridine + Orthophosphate (R00963, EC 3.1.3.5). Catalysed by 5'-nucleotidase: CGC50_03695; 5'/3'-nucleotidase: CGC50_11245.
UMP <=> Uracil. UMP + Diphosphate <=> Uracil + 5-Phospho-alpha-D-ribose 1-diphosphate (R00966, EC 2.4.2.9). Catalysed by uracil phosphoribosyltransferase: CGC50_02245; pyrimidine operon attenuation protein / uracil phosphoribosyltransferase: CGC50_03670, CGC50_05365.
UMP <=> Uridine. UTP + Uridine <=> UDP + UMP (R00967). Catalysed by uridine kinase: CGC50_00085.
UMP <=> Uridine. GTP + Uridine <=> GDP + UMP (R00968, EC 2.7.1.48). Catalysed by uridine kinase: CGC50_00085.
UMP <=> Uridine. ITP + Uridine <=> IDP + UMP (R00970). Catalysed by uridine kinase: CGC50_00085.
UMP <=> Uridine. dGTP + Uridine <=> dGDP + UMP (R01880). Catalysed by uridine kinase: CGC50_00085.
UMP <=> Uridine. dTTP + Uridine <=> dTDP + UMP (R02097). Catalysed by uridine kinase: CGC50_00085.
UMP <=> Uridine. dCTP + Uridine <=> dCDP + UMP (R02327). Catalysed by uridine kinase: CGC50_00085.
UMP <=> Uridine. dUTP + Uridine <=> dUDP + UMP (R02332). Catalysed by uridine kinase: CGC50_00085.
Thiamin diphosphate <=> Thiamin monophosphate. Thiamin diphosphate + H2O <=> Thiamin monophosphate + Orthophosphate (R00615, EC 3.6.1.-). Catalysed by ribosome biogenesis GTPase / thiamine phosphate phosphatase: rsgA.
Thiamin diphosphate <=> Thiamin triphosphate. Thiamin diphosphate + ADP <=> Thiamin triphosphate + AMP (R11319, EC 2.7.4.3). Catalysed by adenylate kinase: CGC50_01255.
2-Polyprenyl-6-methoxy-1,4-benzoquinone <=> 2-Polyprenyl-3-methyl-6-methoxy-1,4-benzoquinone. 2-Polyprenyl-6-methoxy-1,4-benzoquinone + S-Adenosyl-L-methionine <=> 2-Polyprenyl-3-methyl-6-methoxy-1,4-benzoquinone + S-Adenosyl-L-homocysteine (R08774). Catalysed by demethylmenaquinone methyltransferase / 2-methoxy-6-polyprenyl-1,4-benzoquinol methylase: CGC50_04465.
meso-2,6-Diaminoheptanedioate <=> UDP-N-acetylmuramoyl-L-alanyl-gamma-D-glutamyl-meso-2,6-diaminopimelate. ATP + UDP-N-acetylmuramoyl-L-alanyl-D-glutamate + meso-2,6-Diaminoheptanedioate <=> ADP + Orthophosphate + UDP-N-acetylmuramoyl-L-alanyl-gamma-D-glutamyl-meso-2,6-diaminopimelate (R02788, EC 6.3.2.13). Catalysed by UDP-N-acetylmuramoyl-L-alanyl-D-glutamate--2,6-diaminopimelate ligase: CGC50_05620.
UDP-N-acetylmuramoyl-L-alanyl-gamma-D-glutamyl-meso-2,6-diaminopimelate <=> UDP-N-acetylmuramoyl-L-alanyl-D-glutamyl-6-carboxy-L-lysyl-D-alanyl-D-alanine. ATP + UDP-N-acetylmuramoyl-L-alanyl-gamma-D-glutamyl-meso-2,6-diaminopimelate + D-Alanyl-D-alanine <=> ADP + Orthophosphate + UDP-N-acetylmuramoyl-L-alanyl-D-glutamyl-6-carboxy-L-lysyl-D-alanyl-D-alanine (R04617, EC 6.3.2.10). Catalysed by UDP-N-acetylmuramoyl-tripeptide--D-alanyl-D-alanine ligase: CGC50_05930.
UDP-N-acetylmuramoyl-L-alanyl-D-glutamyl-6-carboxy-L-lysyl-D-alanyl-D-alanine <=> Undecaprenyl-diphospho-N-acetylmuramoyl-L-alanyl-D-glutamyl-meso-2,6-diaminopimeloyl-D-alanyl-D-alanine. UDP-N-acetylmuramoyl-L-alanyl-D-glutamyl-6-carboxy-L-lysyl-D-alanyl-D-alanine + di-trans,poly-cis-Undecaprenyl phosphate <=> UMP + Undecaprenyl-diphospho-N-acetylmuramoyl-L-alanyl-D-glutamyl-meso-2,6-diaminopimeloyl-D-alanyl-D-alanine (R05630, EC 2.7.8.13). Catalysed by phospho-N-acetylmuramoyl-pentapeptide-transferase: CGC50_05610.
Undecaprenyl-diphospho-N-acetylmuramoyl-L-alanyl-D-glutamyl-meso-2,6-diaminopimeloyl-D-alanyl-D-alanine <=> Undecaprenyl-diphospho-N-acetylmuramoyl-(N-acetylglucosamine)-L-alanyl-D-glutamyl-meso-2,6-diaminopimeloyl-D-alanyl-D-alanine. Undecaprenyl-diphospho-N-acetylmuramoyl-L-alanyl-D-glutamyl-meso-2,6-diaminopimeloyl-D-alanyl-D-alanine + UDP-N-acetyl-alpha-D-glucosamine <=> Undecaprenyl-diphospho-N-acetylmuramoyl-(N-acetylglucosamine)-L-alanyl-D-glutamyl-meso-2,6-diaminopimeloyl-D-alanyl-D-alanine + UDP (R05032, EC 2.4.1.227). Catalysed by UDP-N-acetylglucosamine--N-acetylmuramyl-(pentapeptide) pyrophosphoryl-undecaprenol N-acetylglucosamine transferase: murG (CGC50_05700).
Cellobiose <=> D-Glucose. Cellobiose + H2O <=> 2 D-Glucose (R00306, EC 3.2.1.21). Catalysed by beta-glucosidase: CGC50_07275.
Cellulose <=> Cellodextrin. Cellulose + H2O <=> Cellulose + Cellodextrin (R11307, EC 3.2.1.4). Catalysed by endoglucanase: CGC50_09700.
Cellodextrin <=> Cellobiose. Cellodextrin + (n-2) H2O <=> (n-2) D-Glucose + Cellobiose (R02887, EC 3.2.1.21). Catalysed by beta-glucosidase: CGC50_07275.
Cellodextrin <=> Cellobiose (R11308, EC 3.2.1.4). Catalysed by endoglucanase: CGC50_09700.
beta-D-Glucoside <=> D-Glucose. beta-D-Glucoside + H2O <=> D-Glucose + ROH (R03527, EC 3.2.1.21). Catalysed by beta-glucosidase: CGC50_07275.
Nicotinate D-ribonucleotide <=> Nicotinate. Nicotinate D-ribonucleotide + Diphosphate + ADP + Orthophosphate <=> Nicotinate + 5-Phospho-alpha-D-ribose 1-diphosphate + ATP + H2O + H+ (R01724, EC 6.3.4.21). Catalysed by nicotinate phosphoribosyltransferase: pncB (CGC50_01185).
Nicotinate <=> Nicotinamide. Nicotinamide + H2O <=> Nicotinate + Ammonia (R01268, EC 3.5.1.19). Catalysed by nicotinamidase/pyrazinamidase: CGC50_00340.
Nicotinate D-ribonucleotide <=> Nicotinate D-ribonucleoside. Nicotinate D-ribonucleotide + H2O <=> Nicotinate D-ribonucleoside + Orthophosphate (R03346, EC 3.1.3.5). Catalysed by 5'-nucleotidase: CGC50_03695; 5'/3'-nucleotidase: CGC50_11245.
Nicotinate D-ribonucleoside <=> Nicotinate. Nicotinate D-ribonucleoside + Orthophosphate <=> Nicotinate + alpha-D-Ribose 1-phosphate + H+ (R02295, EC 2.4.2.1). Catalysed by purine-nucleoside phosphorylase: CGC50_07040.
NAD+ <=> NADP+. ATP + NAD+ <=> ADP + NADP+ (R00104, EC 2.7.1.23). Catalysed by NAD+ kinase: CGC50_06700.
NAD+ <=> Nicotinamide. NAD+ + Histone N6-acetyl-L-lysine + H2O <=> Nicotinamide + Histone-L-lysine + O-Acetyl-ADP-ribose + H+ (R10633, EC 2.3.1.286). Catalysed by NAD-dependent protein deacetylase/lipoamidase: CGC50_05295.
NAD+ <=> Nicotinamide. NAD+ + Protein N6-acetyl-L-lysine + H2O <=> Nicotinamide + Protein lysine + O-Acetyl-ADP-ribose + H+ (R10634, EC 2.3.1.286). Catalysed by NAD-dependent protein deacetylase/lipoamidase: CGC50_05295.
dGDP <=> dGTP. dGTP + Pyruvate <=> dGDP + Phosphoenolpyruvate (R01858, EC 2.7.1.40). Catalysed by pyruvate kinase: pyk.
dGDP <=> dGMP. ATP + dGMP <=> ADP + dGDP (R02090, EC 2.7.4.8). Catalysed by guanylate kinase: CGC50_12785.
dCDP <=> dCMP. ATP + dCMP <=> ADP + dCDP (R01665, EC 2.7.4.25). Catalysed by CMP/dCMP kinase: CGC50_03215.
L-Alanine <=> D-Alanine (R00401, EC 5.1.1.1). Catalysed by alanine racemase: alr (CGC50_03030).
Indole <=> L-Tryptophan. L-Serine + Indole <=> L-Tryptophan + H2O (R00674, EC 4.2.1.20). Catalysed by tryptophan synthase alpha chain: CGC50_02715; tryptophan synthase beta chain: trpB.
Pyridoxal phosphate <=> Pyridoxamine phosphate. Pyridoxamine phosphate + H2O + Oxygen <=> Pyridoxal phosphate + Ammonia + Hydrogen peroxide (R00277, EC 1.4.3.5). Catalysed by pyridoxamine 5'-phosphate oxidase: pdxH.
O-Phospho-L-serine <=> L-Cysteine. O-Phospho-L-serine + Hydrogen sulfide <=> L-Cysteine + Orthophosphate (R07274, EC 2.5.1.47). Catalysed by cysteine synthase: cysK.
dTTP <=> dTMP. dTTP + H2O <=> dTMP + Diphosphate (R11323, EC 3.6.1.-). Catalysed by nucleoside triphosphate pyrophosphatase: maf.
Thymidine <=> dTMP. dTMP + H2O <=> Thymidine + Orthophosphate (R01569, EC 3.1.3.5). Catalysed by 5'-nucleotidase: CGC50_03695; 5'/3'-nucleotidase: CGC50_11245.
7,8-Diaminononanoate <=> 8-Amino-7-(carboxyamino)nonanoate. 7,8-Diaminononanoate + CO2 <=> 8-Amino-7-(carboxyamino)nonanoate (R12933, EC 6.3.3.3). Catalysed by dethiobiotin synthetase: bioD.
Biotin <=> Biotinyl-5'-AMP. ATP + Biotin <=> Diphosphate + Biotinyl-5'-AMP (R01074, EC 6.3.4.15). Catalysed by BirA family transcriptional regulator, biotin operon repressor / biotin---[acetyl-CoA-carboxylase] ligase: CGC50_11410.
Biotinyl-5'-AMP <=> Holo-[carboxylase]. Biotinyl-5'-AMP + Apo-[carboxylase] <=> AMP + Holo-[carboxylase] (R05145, EC 6.3.4.15). Catalysed by BirA family transcriptional regulator, biotin operon repressor / biotin---[acetyl-CoA-carboxylase] ligase: CGC50_11410.
HCO3- <=> CO2. HCO3- + H+ <=> CO2 + H2O (R10092, EC 4.2.1.1). Catalysed by carbonic anhydrase: CGC50_08455.
Starch <=> alpha-D-Glucose. Starch + H2O <=> D-Glucose + Starch (R01790, EC 3.2.1.3). Catalysed by glucan 1,4-alpha-glucosidase: CGC50_00975.
Starch <=> Dextrin. Starch <=> Dextrin + Maltose (R02112, EC 3.2.1.1). Catalysed by alpha-amylase: CGC50_08350.
Maltodextrin <=> Maltose. Maltodextrin + H2O <=> Maltose (R11262, EC 3.2.1.1). Catalysed by alpha-amylase: CGC50_08350.
Tetrahydrobiopterin <=> 7,8-Dihydrobiopterin. Tetrahydrobiopterin + NADP+ <=> 7,8-Dihydrobiopterin + NADPH + H+ (R11765, EC 1.5.1.3). Catalysed by dihydrofolate reductase: CGC50_03515.
Naringenin <=> Naringenin 7-O-beta-D-glucoside. Naringenin 7-O-beta-D-glucoside + H2O <=> Naringenin + beta-D-Glucose (R13081, EC 3.2.1.21). Catalysed by beta-glucosidase: CGC50_07275.
(S)-4-Hydroxymandelonitrile <=> Dhurrin. Dhurrin + H2O <=> (S)-4-Hydroxymandelonitrile + beta-D-Glucose (R10035, EC 3.2.1.21). Catalysed by beta-glucosidase: CGC50_07275.
Propanoate <=> Propanoyl phosphate. ATP + Propanoate <=> ADP + Propanoyl phosphate (R01353, EC 2.7.2.1). Catalysed by acetate kinase: CGC50_10535.
D-Tagatose 6-phosphate <=> D-Tagatose 1,6-bisphosphate. D-Tagatose 6-phosphate + ATP <=> D-Tagatose 1,6-bisphosphate + ADP (R03236, EC 2.7.1.11). Catalysed by 6-phosphofructokinase 1: pfkA.
D-Tagatose 6-phosphate <=> D-Tagatose 1,6-bisphosphate. CTP + D-Tagatose 6-phosphate <=> CDP + D-Tagatose 1,6-bisphosphate (R03237, EC 2.7.1.11). Catalysed by 6-phosphofructokinase 1: pfkA.
D-Tagatose 6-phosphate <=> D-Tagatose 1,6-bisphosphate. UTP + D-Tagatose 6-phosphate <=> UDP + D-Tagatose 1,6-bisphosphate (R03238, EC 2.7.1.11). Catalysed by 6-phosphofructokinase 1: pfkA.
D-Tagatose 6-phosphate <=> D-Tagatose 1,6-bisphosphate. ITP + D-Tagatose 6-phosphate <=> IDP + D-Tagatose 1,6-bisphosphate (R03239, EC 2.7.1.11). Catalysed by 6-phosphofructokinase 1: pfkA.
Putrescine <=> N-Acetylputrescine. Acetyl-CoA + Putrescine <=> CoA + N-Acetylputrescine (R01154, EC 2.3.1.57). Catalysed by diamine N-acetyltransferase: CGC50_02845.
3'-Phosphoadenylyl sulfate <=> Adenylyl sulfate. 3'-Phosphoadenylyl sulfate + H2O <=> Adenylyl sulfate + Orthophosphate (R00508, EC 3.1.3.7). Catalysed by bifunctional oligoribonuclease and PAP phosphatase NrnA: CGC50_11355.
UDP-L-arabinose <=> UDP-L-arabinofuranose (R09009, EC 5.4.99.9). Catalysed by UDP-galactopyranose mutase: glf.
Lactose <=> alpha-D-Glucose + D-Galactose. Lactose + H2O <=> alpha-D-Glucose + D-Galactose (R01678, EC 3.2.1.23). Catalysed by beta-galactosidase: CGC50_07660.
sn-Glycerol 3-phosphate <=> Glycerone phosphate. sn-Glycerol 3-phosphate + NAD+ <=> Glycerone phosphate + NADH + H+ (R00842, EC 1.1.1.94). Catalysed by glycerol-3-phosphate dehydrogenase (NAD(P)+): CGC50_08585.
sn-Glycerol 3-phosphate <=> Glycerone phosphate. sn-Glycerol 3-phosphate + NADP+ <=> Glycerone phosphate + NADPH + H+ (R00844, EC 1.1.1.94). Catalysed by glycerol-3-phosphate dehydrogenase (NAD(P)+): CGC50_08585.
1,2-Diacyl-sn-glycerol <=> Phosphatidate. ATP + 1,2-Diacyl-sn-glycerol <=> ADP + Phosphatidate (R02240, EC 2.7.1.107). Catalysed by diacylglycerol kinase (ATP): CGC50_02620.
1-Aminocyclopropane-1-carboxylate <=> 2-Oxobutanoate. 1-Aminocyclopropane-1-carboxylate + H2O <=> 2-Oxobutanoate + Ammonia (R00997, EC 3.5.99.7). Catalysed by 1-aminocyclopropane-1-carboxylate deaminase: CGC50_02925.
CDP-diacylglycerol + Phosphatidylglycerol <=> Cardiolipin. Phosphatidylglycerol + CDP-diacylglycerol <=> Cardiolipin + CMP (R02030, EC 2.7.8.41). Catalysed by cardiolipin synthase (CMP-forming): CGC50_09775.
D-Glucose 6-phosphate <=> D-Fructose 6-phosphate (R00771, EC 5.3.1.9). Catalysed by glucose-6-phosphate isomerase: CGC50_07820.
Lactosylceramide <=> Glucosylceramide. Lactosylceramide + H2O <=> Glucosylceramide + D-Galactose (R03355, EC 3.2.1.23). Catalysed by beta-galactosidase: CGC50_07660.
Glutathione <=> Cys-Gly. Glutathione + H2O <=> Cys-Gly + L-Glutamate (R00494, EC 3.4.19.13). Catalysed by gamma-glutamyltranspeptidase / glutathione hydrolase: ggt (CGC50_04610).
Cys-Gly <=> Glycine + L-Cysteine. Cys-Gly + H2O <=> L-Cysteine + Glycine (R00899, EC 3.4.11.2, 3.4.13.-). Catalysed by aminopeptidase N: CGC50_01490, CGC50_08075; dipeptidase D: CGC50_06005.
Glutathione <=> (5-L-Glutamyl)-L-amino acid. Glutathione + L-Amino acid <=> Cys-Gly + (5-L-Glutamyl)-L-amino acid (R01262, EC 2.3.2.2). Catalysed by gamma-glutamyltranspeptidase / glutathione hydrolase: ggt.
R-S-Glutathione <=> R-S-Cysteinylglycine. R-S-Glutathione + H2O <=> R-S-Cysteinylglycine + L-Glutamate (R03916, EC 2.3.2.2). Catalysed by gamma-glutamyltranspeptidase / glutathione hydrolase: ggt.
R-S-Cysteinylglycine <=> S-Substituted L-cysteine. R-S-Cysteinylglycine + H2O <=> S-Substituted L-cysteine + Glycine (R04951, EC 3.4.11.2, 3.4.13.-). Catalysed by aminopeptidase N: CGC50_01490, CGC50_08075; dipeptidase D: CGC50_06005.
Glutathione disulfide <=> Glutathione. Hydrogen peroxide + 2 Glutathione <=> Glutathione disulfide + 2 H2O (R00274, EC 1.11.1.9). Catalysed by glutathione peroxidase: CGC50_00630, CGC50_11040.
L-Asparagine <=> L-Aspartate. ATP + L-Aspartate + Ammonia <=> AMP + Diphosphate + L-Asparagine (R00483, EC 6.3.1.1). Catalysed by aspartate--ammonia ligase: CGC50_08260.
L-Asparagine <=> L-Aspartate. L-Asparagine + H2O <=> L-Aspartate + Ammonia (R00485, EC 3.5.1.1). Catalysed by L-asparaginase: CGC50_00470, CGC50_13590.
ITP <=> IMP. ITP + H2O <=> IMP + Diphosphate (R00720, EC 3.6.1.66). Catalysed by XTP/dITP diphosphohydrolase: CGC50_01985.
ITP <=> IDP. ATP + IDP <=> ADP + ITP (R00722, EC 2.7.4.6). Catalysed by nucleoside-diphosphate kinase: CGC50_10675.
Dolichyl phosphate D-mannose <=> GDP-mannose + Dolichyl phosphate. GDP-mannose + Dolichyl phosphate <=> GDP + Dolichyl phosphate D-mannose (R01009, EC 2.4.1.83). Catalysed by dolichol-phosphate mannosyltransferase: CGC50_01300.
O-Acetyl-L-homoserine <=> L-Homocysteine. O-Acetyl-L-homoserine + Hydrogen sulfide <=> L-Homocysteine + Acetate (R01287, EC 2.5.1.49). Catalysed by O-acetylhomoserine (thiol)-lyase: CGC50_04680.
Acyl-[acyl-carrier protein] <=> trans-2,3-Dehydroacyl-[acyl-carrier protein]. Acyl-[acyl-carrier protein] + NADP+ <=> trans-2,3-Dehydroacyl-[acyl-carrier protein] + NADPH + H+ (R01404, EC 1.3.1.10). Catalysed by enoyl-[acyl-carrier protein] reductase I: CGC50_12120.
Deoxycytidine <=> dCMP. dCMP + H2O <=> Deoxycytidine + Orthophosphate (R01664, EC 3.1.3.5). Catalysed by 5'-nucleotidase: CGC50_03695; 5'/3'-nucleotidase: CGC50_11245.
Deoxycytidine <=> dCMP. ATP + Deoxycytidine <=> ADP + dCMP (R01666, EC 2.7.1.74). Catalysed by deoxyadenosine/deoxycytidine kinase: CGC50_02050.
Pyridoxal <=> Pyridoxamine. Pyridoxamine + H2O + Oxygen <=> Pyridoxal + Ammonia + Hydrogen peroxide (R01710, EC 1.4.3.5). Catalysed by pyridoxamine 5'-phosphate oxidase: pdxH.
Pyridoxal <=> Pyridoxine. Pyridoxine + Oxygen <=> Pyridoxal + Hydrogen peroxide (R01711, EC 1.4.3.5). Catalysed by pyridoxamine 5'-phosphate oxidase: pdxH.
(R)-S-Lactoylglutathione <=> (R)-Lactate. (R)-S-Lactoylglutathione + H2O <=> Glutathione + (R)-Lactate (R01736, EC 3.1.2.6). Catalysed by hydroxyacylglutathione hydrolase: CGC50_10305.
O-Acetyl-L-homoserine <=> L-Homoserine. Acetyl-CoA + L-Homoserine <=> CoA + O-Acetyl-L-homoserine (R01776, EC 2.3.1.31). Catalysed by homoserine O-acetyltransferase/O-succinyltransferase: CGC50_10620.
O-Acetyl-L-homoserine <=> L-Homocysteine. O-Acetyl-L-homoserine + Thiosulfate + Thioredoxin + H+ <=> L-Homocysteine + Sulfite + Thioredoxin disulfide + Acetate (R02026). Catalysed by O-acetylhomoserine (thiol)-lyase: CGC50_04680.
Nicotinamide-beta-riboside <=> Nicotinamide. Nicotinamide-beta-riboside + Orthophosphate <=> Nicotinamide + alpha-D-Ribose 1-phosphate (R02294, EC 2.4.2.1). Catalysed by purine-nucleoside phosphorylase: CGC50_07040.
Nicotinamide-beta-riboside <=> Nicotinamide D-ribonucleotide. Nicotinamide D-ribonucleotide + H2O <=> Nicotinamide-beta-riboside + Orthophosphate (R02323, EC 3.1.3.5). Catalysed by 5'-nucleotidase: CGC50_03695; 5'/3'-nucleotidase: CGC50_11245.
Nicotinamide D-ribonucleotide <=> NAD+. ATP + Nicotinamide D-ribonucleotide <=> Diphosphate + NAD+ (R00137, EC 2.7.7.18). Catalysed by nicotinate-nucleotide adenylyltransferase: CGC50_12790.
Deoxycytidine <=> Deoxyuridine. Deoxycytidine + H2O <=> Deoxyuridine + Ammonia (R02485, EC 3.5.4.5). Catalysed by cytidine deaminase: CGC50_12805.
Deoxyuridine <=> dUMP. dUMP + H2O <=> Deoxyuridine + Orthophosphate (R02102, EC 3.1.3.5). Catalysed by 5'-nucleotidase: CGC50_03695; 5'/3'-nucleotidase: CGC50_11245.
Deoxyuridine <=> Uracil. Deoxyuridine + Orthophosphate <=> Uracil + 2-Deoxy-D-ribose 1-phosphate (R02484, EC 2.4.2.3, 2.4.2.1). Catalysed by uridine phosphorylase: CGC50_06385; purine-nucleoside phosphorylase: CGC50_07040.
(R)-S-Lactoylglutathione <=> Methylglyoxal. (R)-S-Lactoylglutathione <=> Glutathione + Methylglyoxal (R02530, EC 4.4.1.5). Catalysed by lactoylglutathione lyase: CGC50_10270.
beta-D-Fructose 6-phosphate <=> alpha-D-Glucose 6-phosphate. alpha-D-Glucose 6-phosphate <=> beta-D-Fructose 6-phosphate (R02740, EC 5.3.1.9). Catalysed by glucose-6-phosphate isomerase: CGC50_07820.
2-Deoxy-D-ribose 5-phosphate <=> D-Glyceraldehyde 3-phosphate. 2-Deoxy-D-ribose 5-phosphate <=> D-Glyceraldehyde 3-phosphate + Acetaldehyde (R01066, EC 4.1.2.4). Catalysed by deoxyribose-phosphate aldolase: deoC (CGC50_06495).
3-Oxoacyl-[acyl-carrier protein] <=> (3R)-3-Hydroxyacyl-[acyl-carrier protein]. (3R)-3-Hydroxyacyl-[acyl-carrier protein] + NADP+ <=> 3-Oxoacyl-[acyl-carrier protein] + NADPH + H+ (R02767, EC 1.1.1.100). Catalysed by 3-oxoacyl-[acyl-carrier protein] reductase: CGC50_04320, fabG.
(3R)-3-Hydroxyacyl-[acyl-carrier protein] <=> trans-2,3-Dehydroacyl-[acyl-carrier protein]. (3R)-3-Hydroxyacyl-[acyl-carrier protein] <=> trans-2,3-Dehydroacyl-[acyl-carrier protein] + H2O (R10208, EC 4.2.1.59). Catalysed by 3-hydroxyacyl-[acyl-carrier-protein] dehydratase: CGC50_10635; UDP-3-O-[3-hydroxymyristoyl] N-acetylglucosamine deacetylase / 3-hydroxyacyl-[acyl-carrier-protein] dehydratase: CGC50_03060.
UDP-N-acetylmuramoyl-L-alanine <=> UDP-N-acetylmuramoyl-L-alanyl-D-glutamate. ATP + UDP-N-acetylmuramoyl-L-alanine + D-Glutamate <=> ADP + Orthophosphate + UDP-N-acetylmuramoyl-L-alanyl-D-glutamate (R02783, EC 6.3.2.9). Catalysed by UDP-N-acetylmuramoylalanine--D-glutamate ligase: murD (CGC50_05605).
UDP-N-acetylmuramoyl-L-alanyl-gamma-D-glutamyl-L-lysine <=> UDPMurNAc(oyl-L-Ala-D-gamma-Glu-L-Lys-D-Ala-D-Ala). ATP + UDP-N-acetylmuramoyl-L-alanyl-gamma-D-glutamyl-L-lysine + D-Alanyl-D-alanine <=> ADP + Orthophosphate + UDPMurNAc(oyl-L-Ala-D-gamma-Glu-L-Lys-D-Ala-D-Ala) (R04573, EC 6.3.2.10). Catalysed by UDP-N-acetylmuramoyl-tripeptide--D-alanyl-D-alanine ligase: CGC50_05930.
UDPMurNAc(oyl-L-Ala-D-gamma-Glu-L-Lys-D-Ala-D-Ala) <=> MurAc(oyl-L-Ala-D-gamma-Glu-L-Lys-D-Ala-D-Ala)-diphospho-undecaprenol. UDPMurNAc(oyl-L-Ala-D-gamma-Glu-L-Lys-D-Ala-D-Ala) + di-trans,poly-cis-Undecaprenyl phosphate <=> UMP + MurAc(oyl-L-Ala-D-gamma-Glu-L-Lys-D-Ala-D-Ala)-diphospho-undecaprenol (R05629, EC 2.7.8.13). Catalysed by phospho-N-acetylmuramoyl-pentapeptide-transferase: CGC50_05610.
MurAc(oyl-L-Ala-D-gamma-Glu-L-Lys-D-Ala-D-Ala)-diphospho-undecaprenol <=> Undecaprenyl-diphospho-N-acetylmuramoyl-(N-acetylglucosamine)-L-alanyl-gamma-D-glutamyl-L-lysyl-D-alanyl-D-alanine. MurAc(oyl-L-Ala-D-gamma-Glu-L-Lys-D-Ala-D-Ala)-diphospho-undecaprenol + UDP-N-acetyl-alpha-D-glucosamine <=> Undecaprenyl-diphospho-N-acetylmuramoyl-(N-acetylglucosamine)-L-alanyl-gamma-D-glutamyl-L-lysyl-D-alanyl-D-alanine + UDP (R05662, EC 2.4.1.227). Catalysed by UDP-N-acetylglucosamine--N-acetylmuramyl-(pentapeptide) pyrophosphoryl-undecaprenol N-acetylglucosamine transferase: murG.
XTP <=> Xanthosine 5'-phosphate. XTP + H2O <=> Xanthosine 5'-phosphate + Diphosphate (R02720, EC 3.6.1.66). Catalysed by XTP/dITP diphosphohydrolase: CGC50_01985.
Pantetheine <=> Pantetheine 4'-phosphate. ATP + Pantetheine <=> ADP + Pantetheine 4'-phosphate (R02971, EC 2.7.1.33). Catalysed by type III pantothenate kinase: CGC50_01415.
UDP-N-acetylmuramoyl-L-alanine <=> UDP-N-acetylmuramate. ATP + UDP-N-acetylmuramate + L-Alanine <=> ADP + Orthophosphate + UDP-N-acetylmuramoyl-L-alanine (R03193, EC 6.3.2.8). Catalysed by UDP-N-acetylmuramate--alanine ligase: CGC50_08985.
3'-AMP <=> Adenosine. 3'-AMP + H2O <=> Adenosine + Orthophosphate (R01562, EC 3.1.3.6). Catalysed by 5'/3'-nucleotidase: CGC50_11245.
3'-UMP <=> Uridine. 3'-UMP + H2O <=> Uridine + Orthophosphate (R01877, EC 3.1.3.6). Catalysed by 5'/3'-nucleotidase: CGC50_11245.
Carbamate <=> Carbamoyl phosphate. ATP + Carbamate <=> ADP + Carbamoyl phosphate (R01395, EC 6.3.5.5). Catalysed by carbamoyl-phosphate synthase large subunit: CGC50_09670; carbamoyl-phosphate synthase small subunit: CGC50_04215.
D-Allose 6-phosphate <=> D-Allulose 6-phosphate (R09030, EC 5.3.1.6). Catalysed by ribose 5-phosphate isomerase B: rpiB.
L-Selenocysteine <=> L-Alanine + Hydrogen selenide. L-Selenocysteine + Reduced acceptor <=> Hydrogen selenide + L-Alanine + Acceptor (R03599, EC 4.4.1.16). Catalysed by cysteine desulfurase / selenocysteine lyase: CGC50_11580.
Glutaminyl-tRNA <=> L-Glutamine. ATP + L-Glutamine + tRNA(Gln) <=> AMP + Diphosphate + Glutaminyl-tRNA (R03652, EC 6.1.1.18). Catalysed by glutaminyl-tRNA synthetase: CGC50_09930.
3'-CMP <=> Cytidine. 3'-CMP + H2O <=> Cytidine + Orthophosphate (R02370, EC 3.1.3.6). Catalysed by 5'/3'-nucleotidase: CGC50_11245.
L-Selenocystathionine <=> Selenohomocysteine. L-Selenocystathionine + H2O <=> Selenohomocysteine + Ammonia + Pyruvate (R04941, EC 4.4.1.13). Catalysed by cysteine-S-conjugate beta-lyase: CGC50_12555.
Selenohomocysteine <=> L-Selenomethionine. Selenohomocysteine + 5-Methyltetrahydropteroyltri-L-glutamate <=> L-Selenomethionine + Tetrahydropteroyltri-L-glutamate (R09365, EC 2.1.1.14). Catalysed by 5-methyltetrahydropteroyltriglutamate--homocysteine methyltransferase: CGC50_13140.
L-Selenomethionine <=> Selenomethionyl-tRNA(Met). ATP + L-Selenomethionine + tRNA(Met) <=> AMP + Diphosphate + Selenomethionyl-tRNA(Met) (R04773, EC 6.1.1.10). Catalysed by methionyl-tRNA synthetase: CGC50_02815.
Guanosine 3'-phosphate <=> Guanosine. Guanosine 3'-phosphate + H2O <=> Guanosine + Orthophosphate (R02148, EC 3.1.3.6). Catalysed by 5'/3'-nucleotidase: CGC50_11245.
Linamarin <=> Acetone cyanohydrin. Linamarin + H2O <=> Acetone cyanohydrin + beta-D-Glucose (R10040, EC 3.2.1.21). Catalysed by beta-glucosidase: CGC50_07275.
(S)-2-Aminobutanoate <=> 2-Oxobutanoate. (S)-2-Aminobutanoate + 2-Oxoglutarate <=> 2-Oxobutanoate + L-Glutamate (R10991, EC 2.6.1.42). Catalysed by branched-chain amino acid aminotransferase: CGC50_01915, CGC50_03850.
H. pylori KDO2-lipid IVA <=> Stearoyl-KDO2-lipid IVA. Octadecanoyl-[acyl-carrier protein] + H. pylori KDO2-lipid IVA <=> Stearoyl-KDO2-lipid IVA + Acyl-carrier protein (R12193, EC 2.3.1.-). Catalysed by Kdo2-lipid IVA lauroyltransferase/acyltransferase: CGC50_11740.
Daidzin <=> Daidzein. Daidzin + H2O <=> Daidzein + beta-D-Glucose (R13051, EC 3.2.1.21). Catalysed by beta-glucosidase: CGC50_07275.
Acyl-[acyl-carrier protein] + Malonyl-[acyl-carrier protein] <=> 3-Oxoacyl-[acyl-carrier protein] + CO2 + Acyl-carrier protein (R02768, EC 2.3.1.179, 2.3.1.41). Catalysed by 3-oxoacyl-[acyl-carrier-protein] synthase I: CGC50_05870, CGC50_07230; 3-oxoacyl-[acyl-carrier-protein] synthase II: fabF, CGC50_07610, CGC50_08620.

Other genes on the map
CGC50_12010: cytochrome C oxidase subunit III [K00406]
CGC50_12015: CcoQ/FixQ family Cbb3-type cytochrome c oxidase assembly chaperone [K00407]
atpB (CGC50_07850): ATP synthase F0 subunit A [K02108]
atpF (CGC50_07860): ATP synthase F0 subunit B [K02109]
atpE (CGC50_07855): ATP synthase F0 subunit C [K02110]
CGC50_04230: F0F1 ATP synthase subunit alpha [K02111; EC 7.1.2.2, 7.2.2.1]
CGC50_02455: ATP synthase subunit beta [K02112; EC 7.1.2.2, 7.2.2.1]
atpH (CGC50_07865): ATP synthase F1 subunit delta [K02113]
CGC50_02460: hypothetical protein [K02114]
atpG (CGC50_05755): ATP synthase F1 subunit gamma [K02115]
CGC50_02960: hypothetical protein [K02847; EC 2.4.99.26]
CGC50_05625: penicillin-binding protein [K03587; EC 3.4.16.4]
CGC50_11455: FAD-dependent oxidoreductase [K03885; EC 1.6.5.9]
CGC50_13305: penicillin-binding protein [K05366; EC 2.4.99.28, 3.4.16.4]
pbpC (CGC50_09950): penicillin-binding protein 1C [K05367; EC 2.4.99.28]
mrdA (CGC50_13285): penicillin-binding protein 2 [K05515; EC 3.4.16.4]
CGC50_12020: cytochrome C oxidase Cbb3 [K15862; EC 7.1.1.9]

Name of this pathway: Metabolic pathways - Capnocytophaga gingivalis
KEGG pathway cgh01100

Modules complete in this genome
Cysteine biosynthesis, serine => cysteine (M00021)
Tryptophan biosynthesis, chorismate => tryptophan (M00023)
C10-C20 isoprenoid biosynthesis, bacteria (M00364)
De novo purine biosynthesis, PRPP + glutamine => IMP (M00048)
Adenine ribonucleotide biosynthesis, IMP => ADP,ATP (M00049)
Guanine ribonucleotide biosynthesis, IMP => GDP,GTP (M00050)
Pyrimidine ribonucleotide biosynthesis, UMP => UDP/UTP,CDP/CTP (M00052)
Cytochrome c oxidase, cbb3-type (M00156)
Deoxyribonucleotide biosynthesis, ADP/GDP/CDP/UDP => dATP/dGTP/dCTP/dUTP (M00053)
beta-Oxidation, acyl-CoA synthesis (M00086)
CMP-KDO biosynthesis, ribulose-5P => CMP-KDO (M00063)
C1-unit interconversion, prokaryotes (M00140)
Citrate cycle, first carbon oxidation, oxaloacetate => 2-oxoglutarate (M00010)
Citrate cycle, second carbon oxidation, 2-oxoglutarate => oxaloacetate (M00011)
Glycolysis, core module involving three-carbon compounds (M00002)
Gluconeogenesis, oxaloacetate => fructose-6P (M00003)
PRPP biosynthesis, ribose-5P => PRPP (M00005)
Pentose phosphate pathway, non-oxidative phase, fructose-6P => ribose-5P (M00007)
Citrate cycle (TCA cycle, Krebs cycle) (M00009)
Threonine biosynthesis, aspartate => homoserine => threonine (M00018)
Coenzyme A biosynthesis, pantothenate => CoA (M00120)
Heme biosynthesis, plants and bacteria, glutamate => heme (M00121)
Biotin biosynthesis, pimeloyl-ACP/CoA => biotin (M00123)
F-type ATPase, prokaryotes and chloroplasts (M00157)
Phosphate acetyltransferase-acetate kinase pathway, acetyl-CoA => acetate (M00579)
Fatty acid biosynthesis, initiation (M00082)
Fatty acid biosynthesis, elongation (M00083)
Pyruvate oxidation, pyruvate => acetyl-CoA (M00307)
Phosphatidylethanolamine (PE) biosynthesis, PA => PS => PE (M00093)
dTDP-L-Rha biosynthesis, Glc-1P => dTDP-L-Rha (M00793)
Lipoic acid biosynthesis, plants and bacteria, octanoyl-ACP => dihydrolipoyl-E2/H (M00881)
GDP-L-Fuc biosynthesis, GDP-Man => GDP-L-Fuc (M01016)
UDP-Galf biosynthesis, UDP-Glc => UDP-Galf (M01004)
GDP-Man biosynthesis, Fru-6P => GDP-Man (M01000)

Related pathways
Glycolysis / Gluconeogenesis; Citrate cycle (TCA cycle); Pentose phosphate pathway; Pentose and glucuronate interconversions; Fructose and mannose metabolism; Galactose metabolism; Fatty acid biosynthesis; Ubiquinone and other terpenoid-quinone biosynthesis; Oxidative phosphorylation; Arginine biosynthesis; Purine metabolism; Pyrimidine metabolism; Alanine, aspartate and glutamate metabolism; Glycine, serine and threonine metabolism; Monobactam biosynthesis; Cysteine and methionine metabolism; Valine, leucine and isoleucine degradation; Valine, leucine and isoleucine biosynthesis; Lysine biosynthesis; Lysine degradation; Arginine and proline metabolism; Tyrosine metabolism; Phenylalanine metabolism; Phenylalanine, tyrosine and tryptophan biosynthesis; beta-Alanine metabolism; Taurine and hypotaurine metabolism; Selenocompound metabolism; Cyanoamino acid metabolism; D-Amino acid metabolism; Glutathione metabolism; Starch and sucrose metabolism; Other glycan degradation; Amino sugar and nucleotide sugar metabolism; Streptomycin biosynthesis; Polyketide sugar unit biosynthesis; Acarbose and validamycin biosynthesis; Lipopolysaccharide biosynthesis; Biosynthesis of various nucleotide sugars; Exopolysaccharide biosynthesis; Peptidoglycan biosynthesis; Teichoic acid biosynthesis; Glycerolipid metabolism; Glycerophospholipid metabolism; Sphingolipid metabolism; Pyruvate metabolism; Glyoxylate and dicarboxylate metabolism; Propanoate metabolism; Butanoate metabolism; One carbon pool by folate; Methane metabolism; Carbon fixation by Calvin cycle; Other carbon fixation pathways; Thiamine metabolism; Riboflavin metabolism; Vitamin B6 metabolism; Nicotinate and nicotinamide metabolism; Pantothenate and CoA biosynthesis; Biotin metabolism; Lipoic acid metabolism; Folate biosynthesis; Porphyrin metabolism; Terpenoid backbone biosynthesis; Nitrogen metabolism; Sulfur metabolism; Degradation of flavonoids; Biosynthesis of various plant secondary metabolites
